One subsystem of AGORA2 Escherichia coli 96 0428, a genome-scale metabolic model of Escherichia coli 96 0428, version 2.01: 17 reactions and 21 genes.

- ATP + 5-Phospho-alpha-D-ribose 1-diphosphate -> Diphosphate + 1-(5-Phosphoribosyl)-ATP in the cytosol. ATP phosphoribosyltransferase (EC 2.4.2.17), encoded by 1005410.3.2699_1.peg.
- H2O + 1-(5-Phosphoribosyl)-ATP -> H+ + Diphosphate + 1-(5-Phosphoribosyl)-AMP in the cytosol. phosphoribosyl-ATP pyrophosphatase (EC 3.6.1.31), encoded by 1005410.3.2706_5_4.peg.
- H2O + 1-(5-Phosphoribosyl)-AMP -> 1-(5-Phosphoribosyl)-5-[(5-phosphoribosylamino)methylideneamino]imidazole-4-carboxamide in the cytosol. phosphoribosyl-AMP cyclohydrolase (EC 3.5.4.19), encoded by 1005410.3.2706_5_4.peg.
- 1-(5-Phosphoribosyl)-5-[(5-phosphoribosylamino)methylideneamino]imidazole-4-carboxamide <-> 5-[(5-phospho-1-deoxyribulos-1-ylamino)methylideneamino]-1-(5-phosphoribosyl)imidazole-4-carboxamide in the cytosol. 1-(5-phosphoribosyl)-5-[(5-phosphoribosylamino)methylideneamino)imidazole-4-carboxamide isomerase (EC 5.3.1.16), encoded by 1005410.3.2704_6.peg.
- L-glutamine + 5-[(5-phospho-1-deoxyribulos-1-ylamino)methylideneamino]-1-(5-phosphoribosyl)imidazole-4-carboxamide -> 5-Amino-1-(5-Phospho-D-ribosyl)imidazole-4-carboxamide + D-erythro-1-(Imidazol-4-yl)glycerol 3-phosphate + L-glutamate + H+ in the cytosol. Imidazole-glycerol-3-phosphate synthase (EC 2.4.2.-), encoded by 1005410.3.2703_7.peg.
- D-erythro-1-(Imidazol-4-yl)glycerol 3-phosphate -> H2O + 3-(Imidazol-4-yl)-2-oxopropyl phosphate in the cytosol. imidazoleglycerol-phosphate dehydratase (EC 4.2.1.19), encoded by 1005410.3.2702_11_8.peg.
- 2-Oxoglutarate + L-Histidinol phosphate <-> L-glutamate + 3-(Imidazol-4-yl)-2-oxopropyl phosphate in the cytosol. Histidinol-phosphate aminotransferase (EC 2.6.1.9), encoded by 1005410.3.2701_9.peg.
- N-Formimidoyl-L-glutamate + H2O + H+ -> Formamide + L-glutamate in the cytosol. formimidoylglutamase (EC 3.5.3.8), encoded by BE38_RS01340.
- H2O + L-Histidinol phosphate -> L-Histidinol + phosphate in the cytosol. histidinol-phosphatase (EC 3.1.3.15), encoded by 1005410.3.2702_11_8.peg.
- H2O + L-Histidinol + 2 NAD+ -> 3 H+ + L-histidine + 2 NADH in the cytosol. histidinol dehydrogenase (EC 1.1.1.23), encoded by 1005410.3.2700_15.peg.
- L-histidine -> Ammonium + Urocanate in the cytosol. Histidase (EC 4.3.1.3), encoded by WP_001301840.1 or BE38_RS28105.
- H+ + L-histidine -> CO2 + Histamine in the cytosol. Histidine Decarboxylase (EC 4.1.1.22, 4.1.1.28), encoded by BE38_RS01575 or WP_001005582.1.
- L-Histidinol + NAD+ <-> H+ + L-Histidinal + NADH in the cytosol. L-histidinol:NAD+ oxidoreductase, encoded by (BE38_RS11605 or WP_001302028.1) or (WP_001302028.1 or BE38_RS11605).
- H2O + L-Histidinal + NAD+ -> 2 H+ + L-histidine + NADH in the cytosol. L-histidinal:NAD+ oxidoreductase, encoded by (WP_001302028.1 or BE38_RS11605) or (WP_001302028.1 or BE38_RS11605).
- H2O + imidazole-4-acetaldehyde + NAD+ -> 2 H+ + imidazol-4-ylacetate + NADH in the cytosol. Imidazole Acetaldeyde Dehydrogenase (EC 1.2.1.3), encoded by WP_001301920.1 or WP_000153502.1 or WP_000115947.1 or WP_000048659.1 or WP_001075665.1.
- H2O + Indole-3-acetamide -> indole-3-acetate + Ammonium in the cytosol. iad[c] amidohydrolase (EC 3.5.1.4), encoded by BE38_RS21945.
- H2O + N-Formyl-L-aspartate <-> L-aspartate + Formate in the cytosol. N-Formyl-L-aspartate amidohydrolase, encoded by BE38_RS13070.

Subsystem: Histidine metabolism